Transport, Inner Membrane in an organism or community that the file does not name (part 1 of 2)
Subsystem of SRR9220233.asm1 (Gibbons-Lab/2021_microbiome_course_data), a genome-scale metabolic model of an organism or community that the file does not name. It holds 204 reactions and 96 genes.
The model file names no subsystems; reactions are grouped by the subsystem or pathway that their identifiers have in BiGG, VMH, KEGG or MetaCyc, so a group may be only a fragment of its pathway.

- 1,2-Diacyl-sn-glycerol (ditetradecanoyl, n-C14:0) [periplasm] → 1,2-Diacyl-sn-glycerol (ditetradecanoyl, n-C14:0) [cytosol]. 1,2 diacylglycerol transport via flipping (periplasm to cytoplasm, n-C14:0), no gene assigned.
- 1,2-Diacyl-sn-glycerol (ditetradec-7-enoyl, n-C14:1) [periplasm] → 1,2-Diacyl-sn-glycerol (ditetradec-7-enoyl, n-C14:1) [cytosol]. 1,2 diacylglycerol transport via flipping (periplasm to cytoplasm, n-C14:1), no gene assigned.
- 1,2-Diacyl-sn-glycerol (dihexadecanoyl, n-C16:0) [periplasm] → 1,2-Diacyl-sn-glycerol (dihexadecanoyl, n-C16:0) [cytosol]. 1,2 diacylglycerol transport via flipping (periplasm to cytoplasm, n-C16:0), no gene assigned.
- 1,2-Diacyl-sn-glycerol (dihexadec-9-enoyl, n-C16:1) [periplasm] → 1,2-Diacyl-sn-glycerol (dihexadec-9-enoyl, n-C16:1) [cytosol]. 1,2 diacylglycerol transport via flipping (periplasm to cytoplasm, n-C16:1), no gene assigned.
- 1,2-Diacyl-sn-glycerol (dioctadecanoyl, n-C18:0) [periplasm] → 1,2-Diacyl-sn-glycerol (dioctadecanoyl, n-C18:0) [cytosol]. 1,2 diacylglycerol transport via flipping (periplasm to cytoplasm, n-C18:0), no gene assigned.
- 1,2-Diacyl-sn-glycerol (dioctadec-11-enoyl, n-C18:1) [periplasm] → 1,2-Diacyl-sn-glycerol (dioctadec-11-enoyl, n-C18:1) [cytosol]. 1,2 diacylglycerol transport via flipping (periplasm to cytoplasm, n-C18:1), no gene assigned.
- 2,5-diketo-D-gluconate [periplasm] + H+ [periplasm] → 2,5-diketo-D-gluconate [cytosol] + H+ [cytosol]. 2 5 diketo D gluconate transport via proton symport  reversible  periplasm, no gene assigned.
- 2-Acyl-sn-glycero-3-phosphoethanolamine (n-C12:0) [periplasm] → 2-Acyl-sn-glycero-3-phosphoethanolamine (n-C12:0) [cytosol]. 2-Acyl-sn-glycero-3-phosphoethanolamine (n-C12:0) transporter via facilitated diffusion (periplasm), no gene assigned.
- 2-Acyl-sn-glycero-3-phosphoethanolamine (n-C14:0) [periplasm] → 2-Acyl-sn-glycero-3-phosphoethanolamine (n-C14:0) [cytosol]. 2-Acyl-sn-glycero-3-phosphoethanolamine (n-C14:0) transporter via facilitated diffusion (periplasm), no gene assigned.
- 2-Acyl-sn-glycero-3-phosphoethanolamine (n-C14:1) [periplasm] → 2-Acyl-sn-glycero-3-phosphoethanolamine (n-C14:1) [cytosol]. 2-Acyl-sn-glycero-3-phosphoethanolamine (n-C14:1) transporter via facilitated diffusion (periplasm), no gene assigned.
- 2-Acyl-sn-glycero-3-phosphoethanolamine (n-C16:0) [periplasm] → 2-Acyl-sn-glycero-3-phosphoethanolamine (n-C16:0) [cytosol]. 2-Acyl-sn-glycero-3-phosphoethanolamine (n-C16:0) transporter via facilitated diffusion (periplasm), no gene assigned.
- 2-Acyl-sn-glycero-3-phosphoethanolamine (n-C16:1) [periplasm] → 2-Acyl-sn-glycero-3-phosphoethanolamine (n-C16:1) [cytosol]. 2-Acyl-sn-glycero-3-phosphoethanolamine (n-C16:1) transporter via facilitated diffusion (periplasm), no gene assigned.
- 2-Acyl-sn-glycero-3-phosphoethanolamine (n-C18:0) [periplasm] → 2-Acyl-sn-glycero-3-phosphoethanolamine (n-C18:0) [cytosol]. 2-Acyl-sn-glycero-3-phosphoethanolamine (n-C18:0) transporter via facilitated diffusion (periplasm), no gene assigned.
- 2-Acyl-sn-glycero-3-phosphoethanolamine (n-C18:1) [periplasm] → 2-Acyl-sn-glycero-3-phosphoethanolamine (n-C18:1) [cytosol]. 2-Acyl-sn-glycero-3-phosphoethanolamine (n-C18:1) transporter via facilitated diffusion (periplasm), no gene assigned.
- 2-Acyl-sn-glycero-3-phosphoglycerol (n-C12:0) [periplasm] → 2-Acyl-sn-glycero-3-phosphoglycerol (n-C12:0) [cytosol]. 2-Acyl-sn-glycero-3-phosphoglycerol (n-C12:0) transporter via facilitated diffusion (periplasm), no gene assigned.
- 2-Acyl-sn-glycero-3-phosphoglycerol (n-C14:0) [periplasm] → 2-Acyl-sn-glycero-3-phosphoglycerol (n-C14:0) [cytosol]. 2-Acyl-sn-glycero-3-phosphoglycerol (n-C14:0) transporter via facilitated diffusion (periplasm), no gene assigned.
- 2-Acyl-sn-glycero-3-phosphoglycerol (n-C14:1) [periplasm] → 2-Acyl-sn-glycero-3-phosphoglycerol (n-C14:1) [cytosol]. 2-Acyl-sn-glycero-3-phosphoglycerol (n-C14:1) transporter via facilitated diffusion (periplasm), no gene assigned.
- 2-Acyl-sn-glycero-3-phosphoglycerol (n-C16:0) [periplasm] → 2-Acyl-sn-glycero-3-phosphoglycerol (n-C16:0) [cytosol]. 2-Acyl-sn-glycero-3-phosphoglycerol (n-C16:0) transporter via facilitated diffusion (periplasm), no gene assigned.
- 2-Acyl-sn-glycero-3-phosphoglycerol (n-C16:1) [periplasm] → 2-Acyl-sn-glycero-3-phosphoglycerol (n-C16:1) [cytosol]. 2-Acyl-sn-glycero-3-phosphoglycerol (n-C16:1) transporter via facilitated diffusion (periplasm), no gene assigned.
- 2-Acyl-sn-glycero-3-phosphoglycerol (n-C18:0) [periplasm] → 2-Acyl-sn-glycero-3-phosphoglycerol (n-C18:0) [cytosol]. 2-Acyl-sn-glycero-3-phosphoglycerol (n-C18:0) transporter via facilitated diffusion (periplasm), no gene assigned.
- 2-Acyl-sn-glycero-3-phosphoglycerol (n-C18:1) [periplasm] → 2-Acyl-sn-glycero-3-phosphoglycerol (n-C18:1) [cytosol]. 2-Acyl-sn-glycero-3-phosphoglycerol (n-C18:1) transporter via facilitated diffusion (periplasm), no gene assigned.
- 3-Oxoadipate [periplasm] + H+ [periplasm] → 3-Oxoadipate [cytosol] + H+ [cytosol]. 3OXOADPt LPAREN pp RPAREN, encoded by k141_12_121.
- 3,4-Dihydroxybenzoate [periplasm] + H+ [periplasm] → 3,4-Dihydroxybenzoate [cytosol] + H+ [cytosol]. 3,4DHBZ1t LPAREN pp RPAREN, encoded by k141_17_99.
- 4 Oxopentanoate [periplasm] + Sodium [periplasm] → 4 Oxopentanoate [cytosol] + Sodium [cytosol]. 4 Oxopentanoate transport via Na symport, no gene assigned.
- 5-Dehydro-D-gluconate [periplasm] + H+ [periplasm] → 5-Dehydro-D-gluconate [cytosol] + H+ [cytosol]. 5-Dehydro-D-gluconate transport via proton symport, reversible (periplasm), encoded by k141_20_297.
- 4-Aminobutanoate [periplasm] + H+ [periplasm] → 4-Aminobutanoate [cytosol] + H+ [cytosol]. 4-aminobutyrate transport in via proton symport (periplasm), encoded by k141_20_199.
- N-Acetyl-D-glucosamine [periplasm] + Phosphoenolpyruvate [cytosol] → N-Acetyl-D-glucosamine 6-phosphate [cytosol] + Pyruvate [cytosol]. N-Acetyl-D-glucosamine transport via PEP:Pyr PTS  (periplasm), encoded by k141_20_126 or k141_20_329 or (k141_20_126 and k141_20_329).
- Adenine [periplasm] + H+ [periplasm] → Adenine [cytosol] + H+ [cytosol]. Adenine transport via proton symport (reversible) (periplasm), encoded by k141_12_254 or k141_20_213.
- Adenosine [periplasm] + H+ [periplasm] → Adenosine [cytosol] + H+ [cytosol]. Adenosine transport in via proton symport (periplasm), no gene assigned.
- 2-Oxoglutarate [periplasm] + H+ [periplasm] → 2-Oxoglutarate [cytosol] + H+ [cytosol]. 2-oxoglutarate reversible transport via symport (periplasm), encoded by k141_12_121.
- D-Alanyl-D-alanine [periplasm] + ATP [cytosol] + H2O [cytosol] → ADP [cytosol] + D-Alanyl-D-alanine [cytosol] + H+ [cytosol] + Phosphate [cytosol]. D-alanyl-D-alanine (DalaDala) transport via ABC system (periplasm), encoded by (k141_12_13 and k141_12_14 and k141_17_91) or (k141_12_14 and k141_17_120 and k141_17_89 and k141_20_191) or (k141_12_13 and k141_17_118 and k141_17_120 and k141_17_88 and k141_17_92) or (k141_12_14 and k141_14_43 and k141_17_120 and k141_17_89 and k141_20_191) or (k141_12_14 and k141_17_120 and k141_17_89 and k141_17_92 and k141_20_191) or (k141_17_118 and k141_17_120 and k141_17_88 and k141_17_89 and k141_17_92) or (k141_17_120 and k141_17_88 and k141_17_89 and k141_17_92 and k141_20_192).
- L-Arginine [periplasm] + ATP [cytosol] + H2O [cytosol] → ADP [cytosol] + L-Arginine [cytosol] + H+ [cytosol] + Phosphate [cytosol]. L-arginine transport via ABC system (periplasm) (EC 3.6.3.21), encoded by k141_8_3 or (k141_10_24 and k141_12_131) or (k141_12_126 and k141_12_127) or (k141_12_131 and k141_20_410) or (k141_12_131 and k141_20_6) or (k141_12_131 and k141_8_3) or (k141_17_255 and k141_20_7) or (k141_20_6 and k141_20_7) or (k141_12_128 and k141_12_32 and k141_20_7) or (k141_12_131 and k141_20_6 and k141_20_8).
- L-Arginine [periplasm] + H+ [periplasm] → L-Arginine [cytosol] + H+ [cytosol]. L lysine transport in via proton symport  periplasm, encoded by k141_14_16.
- L-Aspartate [periplasm] + ATP [cytosol] + H2O [cytosol] → ADP [cytosol] + L-Aspartate [cytosol] + H+ [cytosol] + Phosphate [cytosol]. L-aspartate transport via ABC system (periplasm) (EC 3.6.3.21), encoded by (k141_10_17 and k141_12_128) or (k141_12_128 and k141_12_130) or (k141_12_128 and k141_12_31) or (k141_12_128 and k141_12_32 and k141_20_7).
- L-Aspartate [periplasm] ⇌ L-Aspartate [cytosol]. L-aspartate uptake via facillitated diffusion, no gene assigned.
- Beta-Alanine [periplasm] + H+ [periplasm] → Beta-Alanine [cytosol] + H+ [cytosol]. Beta-alanine transport in via proton symport (periplasm), encoded by k141_20_426.
- ATP [cytosol] + H2O [cytosol] + Bicarbonate [periplasm] → ADP [cytosol] + H+ [cytosol] + Bicarbonate [cytosol] + Phosphate [cytosol]. Bicarbonate transport via ABC system (periplasm), encoded by k141_12_259.
- Benzyl alcohol [periplasm] + H+ [periplasm] → Benzyl alcohol [cytosol] + H+ [cytosol]. Benzyl alcohol transport in via proton symport (periplasm), no gene assigned.
- ATP [cytosol] + Calcium [periplasm] + H2O [cytosol] → ADP [cytosol] + Calcium [cytosol] + H+ [cytosol] + Phosphate [cytosol]. Calcium transport via ABC system (periplasm) (EC 3.6.3.8), encoded by k141_17_82 or k141_4_3.
- Cellobiose [extracellular space] + Phosphoenolpyruvate [cytosol] → 6-Phospho-beta-D-glucosyl-(1,4)-D-glucose [cytosol] + Pyruvate [cytosol]. Cellobiose transport via PEPPyr PTS, encoded by k141_20_329.
- ATP [cytosol] + Cys Gly [periplasm] + H2O [cytosol] → ADP [cytosol] + Cys Gly [cytosol] + H+ [cytosol] + Phosphate [cytosol]. L-Cysteinylglycine (Cys-Gly) transport via ABC system (periplasm), encoded by (k141_12_14 and k141_17_120 and k141_17_89 and k141_20_191) or (k141_12_13 and k141_17_118 and k141_17_120 and k141_17_88 and k141_17_92) or (k141_12_14 and k141_14_43 and k141_17_120 and k141_17_89 and k141_20_191) or (k141_12_14 and k141_17_120 and k141_17_89 and k141_17_92 and k141_20_191) or (k141_17_118 and k141_17_120 and k141_17_88 and k141_17_89 and k141_17_92) or (k141_17_120 and k141_17_88 and k141_17_89 and k141_17_92 and k141_20_192).
- ATP [cytosol] + Choline [periplasm] + H2O [cytosol] → ADP [cytosol] + Choline [cytosol] + H+ [cytosol] + Phosphate [cytosol]. Choline transport via ABC system (periplasm), encoded by k141_20_13.
- N,N'-diacetylchitobiose [periplasm] + Phosphoenolpyruvate [cytosol] → Diacetylchitobiose-6-phosphate [cytosol] + Pyruvate [cytosol]. Chitobiose transport via PEP:Pyr PTS (periplasm), encoded by k141_20_329.
- Chloramphenicol [periplasm] → Chloramphenicol [cytosol]. Chloramphenicol transport via diffusion  periplasm to cytosol, no gene assigned.
- CO2 [periplasm] ⇌ CO2 [cytosol]. CO2 transporter via diffusion (periplasm), spontaneous (no gene).
- Creatine cytosol [periplasm] + H+ [periplasm] → Creatine cytosol [cytosol] + H+ [cytosol]. Creatine transport via proton symport  reversible  periplasm, encoded by k141_12_121.
- ATP [cytosol] + L-Carnitine [periplasm] + H2O [cytosol] → ADP [cytosol] + L-Carnitine [cytosol] + H+ [cytosol] + Phosphate [cytosol]. L-carnitine transport via ABC system (periplasm), encoded by k141_12_37 or k141_12_542 or (k141_12_542 and k141_15_34).
- L-Carnitine [periplasm] + H+ [periplasm] → L-Carnitine [cytosol] + H+ [cytosol]. L-carnitine outward transport (H+ antiport), encoded by k141_12_121.
- Creatinine [periplasm] + H+ [periplasm] → Creatinine [cytosol] + H+ [cytosol]. Cretinine transport via proton symport  reversible  periplasm, no gene assigned.
- ATP [cytosol] + Crotonobetaine [periplasm] + H2O [cytosol] → ADP [cytosol] + Crotonobetaine [cytosol] + H+ [cytosol] + Phosphate [cytosol]. Crotonobetaine transport via ABC system (periplasm), encoded by k141_12_37 or k141_12_542 or (k141_12_542 and k141_15_34).
- Crotonobetaine [periplasm] + H+ [periplasm] ⇌ Crotonobetaine [cytosol] + H+ [cytosol]. Cronobetaine outward transport (H+ antiport), encoded by k141_12_121.
- ATP [cytosol] + Copper [periplasm] + H2O [cytosol] → ADP [cytosol] + Copper [cytosol] + H+ [cytosol] + Phosphate [cytosol]. Copper transport via ABC system (periplasm) (EC 3.6.3.4), encoded by k141_12_231 or k141_18_22.
- Cytidine [periplasm] + H+ [periplasm] → Cytidine [cytosol] + H+ [cytosol]. Cytidine transport in via proton symport (periplasm), no gene assigned.
- Carbon monoxide [periplasm] ⇌ Carbon monoxide [cytosol]. Co transport via diffusion (periplasm to cytosol), spontaneous (no gene).
- D-Alanine [periplasm] + ATP [cytosol] + H2O [cytosol] → ADP [cytosol] + D-Alanine [cytosol] + H+ [cytosol] + Phosphate [cytosol]. D-alanine transport via ABC peptide transporter, encoded by k141_20_28 and k141_20_29 and k141_20_30 and k141_20_31.
- D-Alanine [periplasm] + H+ [periplasm] → D-Alanine [cytosol] + H+ [cytosol]. D-alanine transport in via proton symport (periplasm), encoded by k141_20_426.
- H+ [periplasm] + D-Serine [periplasm] → H+ [cytosol] + D-Serine [cytosol]. D-serine transport in via proton symport (periplasm), encoded by k141_20_426.
- 1-deoxy-D-xylulose [periplasm] + H+ [periplasm] → 1-deoxy-D-xylulose [cytosol] + H+ [cytosol]. 1-deoxy-d-xyluose transport, no gene assigned.
- Ethanolamine [periplasm] + H+ [periplasm] → Ethanolamine [cytosol] + H+ [cytosol]. Ethanolamine transport in via proton symport, encoded by k141_12_22.
- Formaldehyde [periplasm] ⇌ Formaldehyde [cytosol]. Formaldehyde transport via diffusion (periplasm), spontaneous (no gene).
- ATP [cytosol] + Enterochelin [cytosol] + H2O [cytosol] → ADP [cytosol] + Enterochelin [periplasm] + H+ [cytosol] + Phosphate [cytosol]. Enterochelin transport2 via ABC system periplasm, encoded by k141_7_14.
- D-Fructose [periplasm] + Phosphoenolpyruvate [cytosol] → D-Fructose 6-phosphate [cytosol] + Pyruvate [cytosol]. Fructose transport via PEP:Pyr PTS (f6p generating) (periplasm), encoded by k141_20_329.
- D-Fructose [periplasm] + Phosphoenolpyruvate [cytosol] → D-Fructose 1-phosphate [cytosol] + Pyruvate [cytosol]. D-fructose transport via PEP:Pyr PTS (periplasm), encoded by k141_20_329.
- ATP [cytosol] + Sn-Glycero-3-phosphocholine [periplasm] + H2O [cytosol] → ADP [cytosol] + Sn-Glycero-3-phosphocholine [cytosol] + H+ [cytosol] + Phosphate [cytosol]. Sn-glycerol-3-phosphocholine transport via ABC system (periplasm), encoded by (k141_10_9 and k141_11_7 and k141_9_22) or (k141_10_9 and k141_8_8 and k141_9_22).
- ATP [cytosol] + Sn-Glycero-3-phosphoethanolamine [periplasm] + H2O [cytosol] → ADP [cytosol] + Sn-Glycero-3-phosphoethanolamine [cytosol] + H+ [cytosol] + Phosphate [cytosol]. Sn-glycerol-3-phosphoethanolamine transport via ABC system (periplasm), encoded by (k141_10_9 and k141_11_7 and k141_9_22) or (k141_10_9 and k141_8_8 and k141_9_22).
- ATP [cytosol] + Glycerophosphoglycerol [periplasm] + H2O [cytosol] → ADP [cytosol] + Glycerophosphoglycerol [cytosol] + H+ [cytosol] + Phosphate [cytosol]. Sn-glycerol-3-phosphoglycerol transport via ABC system (periplasm), encoded by (k141_10_9 and k141_11_7 and k141_9_22) or (k141_10_9 and k141_8_8 and k141_9_22).
- ATP [cytosol] + Sn-Glycero-3-phospho-1-inositol [periplasm] + H2O [cytosol] → ADP [cytosol] + Sn-Glycero-3-phospho-1-inositol [cytosol] + H+ [cytosol] + Phosphate [cytosol]. Sn-glycerol-3-phosphoethanolamine transport via ABC system (periplasm), encoded by (k141_10_9 and k141_11_7 and k141_9_22) or (k141_10_9 and k141_8_8 and k141_9_22).
- ATP [cytosol] + D-Galactose [periplasm] + H2O [cytosol] → ADP [cytosol] + D-Galactose [cytosol] + H+ [cytosol] + Phosphate [cytosol]. D-galactose transport via ABC system (periplasm) (EC 3.6.3.17), encoded by k141_12_139 or (k141_12_138 and k141_12_140 and k141_12_141) or (k141_12_138 and k141_12_139 and k141_12_140 and k141_12_141).
- D-Gluconate [periplasm] + H+ [periplasm] → D-Gluconate [cytosol] + H+ [cytosol]. D-gluconate transport via proton symport, reversible (periplasm), encoded by k141_20_297.
- ATP [cytosol] + D-Glucose [periplasm] + H2O [cytosol] → ADP [cytosol] + D-Glucose [cytosol] + H+ [cytosol] + Phosphate [cytosol]. D-glucose transport via ABC system (periplasm) (EC 3.6.3.17), encoded by k141_12_139 or (k141_10_9 and k141_20_44 and k141_7_31).
- D-Glucose [periplasm] + Phosphoenolpyruvate [cytosol] → D-Glucose 6-phosphate [cytosol] + Pyruvate [cytosol]. D-glucose transport via PEP:Pyr PTS (periplasm), encoded by k141_20_329.
- ATP [cytosol] + L-Glutamine [periplasm] + H2O [cytosol] → ADP [cytosol] + L-Glutamine [cytosol] + H+ [cytosol] + Phosphate [cytosol]. L-glutamine transport via ABC system (periplasm) (EC 3.6.3.21), encoded by (k141_12_126 and k141_12_127) or (k141_12_126 and k141_12_128) or (k141_12_126 and k141_20_6).
- Glutarate [periplasm] + H+ [periplasm] → Glutarate [cytosol] + H+ [cytosol]. Glutarate reversible transport via symport  periplasm, encoded by k141_12_121.
- ATP [cytosol] + L-Glutamate [periplasm] + H2O [cytosol] → ADP [cytosol] + L-Glutamate [cytosol] + H+ [cytosol] + Phosphate [cytosol]. L-glutamate transport via ABC system (periplasm) (EC 3.6.3.21), encoded by (k141_10_17 and k141_12_128) or (k141_12_128 and k141_12_130) or (k141_12_128 and k141_12_31) or (k141_12_128 and k141_12_32 and k141_20_7).
- D-Glyceraldehyde [periplasm] ⇌ D-Glyceraldehyde [cytosol]. Glyceraldehyde facilitated diffusion (periplasm), encoded by k141_14_68.
- ATP [cytosol] + Glycerol 3-phosphate [periplasm] + H2O [cytosol] → ADP [cytosol] + Glycerol 3-phosphate [cytosol] + H+ [cytosol] + Phosphate [cytosol]. Sn-Glycerol 3-phosphate transport via ABC system (periplasm) (EC 3.6.3.20), encoded by (k141_10_9 and k141_11_7 and k141_9_22) or (k141_10_9 and k141_8_8 and k141_9_22).
- Glycerol [cytosol] ⇌ Glycerol [periplasm]. Glycerol transport via channel (periplasm), encoded by k141_14_68 (can also be spontaneous).
- Guanosine [periplasm] + H+ [periplasm] → Guanosine [cytosol] + H+ [cytosol]. Guanosine transport in via proton symport (periplasm), no gene assigned.
- Guanine [periplasm] + H+ [periplasm] → Guanine [cytosol] + H+ [cytosol]. Guanine transport in via proton symport (periplasm), encoded by k141_12_254 or k141_20_213.
- Guanine [periplasm] ⇌ Guanine [cytosol]. Guanine transport via diffusion (periplasm), encoded by k141_20_213.
- H2O [periplasm] ⇌ H2O [cytosol]. H2O transport via diffusion (periplasm), encoded by k141_14_68 (can also be spontaneous).
- Mercury charged 2 [periplasm] → Mercury charged 2 [cytosol]. Mercury  Hg2  transport via diffusion  periplasm to cytoplasm, no gene assigned.
- ATP [cytosol] + H2O [cytosol] + L-Histidine [periplasm] → ADP [cytosol] + H+ [cytosol] + L-Histidine [cytosol] + Phosphate [cytosol]. L-histidine transport via ABC system (periplasm) (EC 3.6.3.21), encoded by k141_8_3 or (k141_12_131 and k141_20_6) or (k141_12_128 and k141_12_32 and k141_20_7) or (k141_12_129 and k141_12_131 and k141_8_3) or (k141_20_28 and k141_20_29 and k141_20_30 and k141_20_31).
- H+ [periplasm] + L-Histidine [periplasm] → H+ [cytosol] + L-Histidine [cytosol]. L-histidine reversible transport via proton symport (periplasm), encoded by k141_20_434.
- H+ [periplasm] + Hypoxanthine [periplasm] → H+ [cytosol] + Hypoxanthine [cytosol]. Hypoxanthine transport in via proton symport (periplasm), encoded by k141_20_213.
- Hypoxanthine [periplasm] ⇌ Hypoxanthine [cytosol]. Hypoxanthine transport (periplasm), encoded by k141_20_213.
- H+ [periplasm] + L-Idonate [periplasm] → H+ [cytosol] + L-Idonate [cytosol]. L-idonate transport via proton symport, reversible (periplasm) (EC 3.6.3), encoded by k141_20_297.
- ATP [cytosol] + H2O [cytosol] + L-Isoleucine [periplasm] → ADP [cytosol] + H+ [cytosol] + L-Isoleucine [cytosol] + Phosphate [cytosol]. L-isoleucine transport via ABC system (periplasm), encoded by (k141_12_128 and k141_12_32 and k141_20_7) or (k141_20_28 and k141_20_29 and k141_20_30 and k141_20_31).
- ATP [cytosol] + H2O [cytosol] + L-Leucine [periplasm] → ADP [cytosol] + H+ [cytosol] + L-Leucine [cytosol] + Phosphate [cytosol]. L-leucine transport via ABC system (periplasm), encoded by (k141_12_128 and k141_12_32 and k141_20_7) or (k141_20_28 and k141_20_29 and k141_20_30 and k141_20_31).
- ATP [cytosol] + H2O [cytosol] + L-Lysine [periplasm] → ADP [cytosol] + H+ [cytosol] + L-Lysine [cytosol] + Phosphate [cytosol]. L-lysine transport via ABC system (periplasm) (EC 3.6.3.21), encoded by k141_8_3 or (k141_12_126 and k141_12_127) or (k141_12_128 and k141_8_1) or (k141_12_131 and k141_20_6) or (k141_12_131 and k141_8_3) or (k141_20_6 and k141_20_7) or (k141_10_17 and k141_12_127 and k141_12_34) or (k141_12_131 and k141_20_6 and k141_20_8).
- H+ [periplasm] + L-Lysine [periplasm] → H+ [cytosol] + L-Lysine [cytosol]. L-lysine transport in via proton symport (periplasm), encoded by k141_14_16.
- ATP [cytosol] + H2O [cytosol] + Maltohexaose [periplasm] → ADP [cytosol] + H+ [cytosol] + Maltohexaose [cytosol] + Phosphate [cytosol]. Maltohexaose transport via ABC system (periplasm), encoded by (k141_10_9 and k141_15_34 and k141_19_27) or (k141_10_9 and k141_19_27 and k141_8_8) or (k141_10_9 and k141_7_19 and k141_8_8).
- ATP [cytosol] + H2O [cytosol] + Maltose [periplasm] → ADP [cytosol] + H+ [cytosol] + Maltose [cytosol] + Phosphate [cytosol]. Maltose transport via ABC system (periplasm) (EC 3.6.3.19), encoded by (k141_10_9 and k141_15_34 and k141_19_27) or (k141_10_9 and k141_19_27 and k141_8_8) or (k141_10_9 and k141_7_19 and k141_8_8).
- Maltose [periplasm] + Phosphoenolpyruvate [cytosol] → Maltose 6'-phosphate [cytosol] + Pyruvate [cytosol]. Maltose transport via PEP:Pyr PTS (periplasm), encoded by k141_20_329.
- D-Mannose [periplasm] + Phosphoenolpyruvate [cytosol] → D-Mannose 6-phosphate [cytosol] + Pyruvate [cytosol]. D-mannose transport via PEP:Pyr PTS (periplasm), encoded by k141_20_329.
- Methanol [periplasm] ⇌ Methanol [cytosol]. Methanol reversible transport via diffusion (periplasm), spontaneous (no gene).
- ATP [cytosol] + H2O [cytosol] + D-Methionine [periplasm] → ADP [cytosol] + H+ [cytosol] + D-Methionine [cytosol] + Phosphate [cytosol]. D-methionine transport via ABC system (periplasm), encoded by (k141_12_37 and k141_17_24) or (k141_12_37 and k141_17_22 and k141_17_24).
- H+ [periplasm] + S-Methyl-L-methionine [periplasm] → H+ [cytosol] + S-Methyl-L-methionine [cytosol]. S-methylmethionine permease (periplasm), encoded by k141_14_16.
- H+ [periplasm] + Manganese [periplasm] → H+ [cytosol] + Manganese [cytosol]. Manganese (Mn+2) transport in via proton symport (periplasm), encoded by k141_12_494 or k141_15_47.
- NMN [periplasm] → NMN [cytosol]. NMN permease (periplasm), encoded by k141_12_411.
- ATP [cytosol] + H2O [cytosol] + Nitrate [periplasm] → ADP [cytosol] + H+ [cytosol] + Nitrate [cytosol] + Phosphate [cytosol]. Nitrate transport via ABC system (periplasm) (EC 3.6.3.26), encoded by k141_12_259 or k141_12_535 or (k141_12_259 and k141_20_281).
- ATP [cytosol] + H2O [cytosol] + Ornithine [periplasm] → ADP [cytosol] + H+ [cytosol] + Ornithine [cytosol] + Phosphate [cytosol]. Ornithine transport via ABC system (periplasm) (EC 3.6.3.21), encoded by k141_8_3 or (k141_12_131 and k141_20_6) or (k141_12_131 and k141_8_3) or (k141_20_6 and k141_20_7) or (k141_10_17 and k141_12_127 and k141_12_34) or (k141_12_131 and k141_20_6 and k141_20_8).